Enterobacter-Hormaechei (paromita98/RECONSTRUCTION-OF-GENOME-SCALE-METABOLIC-MODEL): CDP-diacylglycerol biosynthesis I
Organism: Enterobacter hormaechei
51 reactions and 4 genes.

reaction | equation | compartment | EC | gene rule | PMID
rxn00611_c0: sn-Glycerol-3-phosphate:NAD+ 2-oxidoreductase | H+ + NADH + Glycerone-phosphate => NAD + Glycerol-3-phosphate | cytosol | 1.1.1.8 | NZ_CP035385_1_157809_158825 | -
rxn07173_c0: Acyl-CoA:sn-glycerol-3-phosphate 2-O-acyltransferase | Glycerol-3-phosphate + Acyl-CoA => CoA + 2-Acyl-sn-glycerol 3-phosphate | cytosol | 2.3.1.15 | NZ_CP035385_1_315915_313507 | -
rxn06141_c0: Acyl-CoA:2-acyl-sn-glycerol-3-phosphate O-acyltransferase | Acyl-CoA + 2-Acyl-sn-glycerol 3-phosphate => H+ + CoA + 1,2-diacyl-sn-glycerol 3-phosphate | cytosol | 2.3.1.51 | NZ_CP035385_1_4039305_4038571 | -
rxn06043_c0: CTP:phosphatidate cytidyltransferase | CTP + 1,2-diacyl-sn-glycerol 3-phosphate <=> PPi + H+ + CDP-diacylglycerol | cytosol | 2.7.7.41 | NZ_CP035385_1_821684_822538 | -
rxn08546_c0: glycerol-3-phosphate acyltransferase (C12:0) | Glycerol-3-phosphate + Dodecanoyl-ACP => ACP + 1-dodecanoyl-sn-glycerol 3-phosphate | cytosol | 2.3.1.15 | NZ_CP035385_1_315915_313507 | -
rxn08084_c0: 1-tetradecanoyl-sn-glycerol 3-phosphate O-acyltransferase (n-C14:0) | H+ + Myristoyl-ACP + 1-tetradecanoyl-sn-glycerol 3-phosphate <=> ACP + 1,2-ditetradecanoyl-sn-glycerol 3-phosphate | cytosol | 2.3.1.51 | NZ_CP035385_1_4039305_4038571 | -
rxn08547_c0: glycerol-3-phosphate acyltransferase (C14:0) | Glycerol-3-phosphate + Myristoyl-ACP <=> ACP + 1-tetradecanoyl-sn-glycerol 3-phosphate | cytosol | 2.3.1.15 | NZ_CP035385_1_315915_313507 | -
rxn10212_c0: myristoyl-1-acylglycerol-3-phosphate O-acyltransferase | H+ + Myristoyl-CoA + 1-tetradecanoyl-sn-glycerol 3-phosphate => CoA + 1,2-ditetradecanoyl-sn-glycerol 3-phosphate | cytosol | 2.3.1.51 | NZ_CP035385_1_4039305_4038571 | -
rxn08307_c0: CDP-diacylglycerol synthetase (n-C14:0) | CTP + 1,2-ditetradecanoyl-sn-glycerol 3-phosphate => PPi + H+ + CDP-1,2-ditetradecanoylglycerol | cytosol | 2.7.7.41 | NZ_CP035385_1_821684_822538 | -
rxn08083_c0: 1-tetradecanoyl-sn-glycerol 3-phosphate O-acyltransferase (n-C12:0) | H+ + Dodecanoyl-ACP + 1-dodecanoyl-sn-glycerol 3-phosphate => ACP + 1,2-didodecanoyl-sn-glycerol 3-phosphate | cytosol | 2.3.1.51 | NZ_CP035385_1_4039305_4038571 | -
rxn08306_c0: CDP-diacylglycerol synthetase (n-C12:0) | CTP + 1,2-didodecanoyl-sn-glycerol 3-phosphate => PPi + H+ + CDP-1,2-didodecanoylglycerol | cytosol | 2.7.7.41 | NZ_CP035385_1_821684_822538 | -
rxn08548_c0: glycerol-3-phosphate acyltransferase (C14:1) | H+ + Glycerol-3-phosphate + Tetradecenoyl-ACP => ACP + 1-tetradec-7-enoyl-sn-glycerol 3-phosphate | cytosol | 2.3.1.15 | NZ_CP035385_1_315915_313507 | -
rxn08085_c0: 1-tetradec-7-enoyl-sn-glycerol 3-phosphate O-acyltransferase (n-C14:1) | Tetradecenoyl-ACP + 1-tetradec-7-enoyl-sn-glycerol 3-phosphate => ACP + 1,2-ditetradec-7-enoyl-sn-glycerol 3-phosphate | cytosol | 2.3.1.51 | NZ_CP035385_1_4039305_4038571 | -
rxn08308_c0: CDP-diacylglycerol synthetase (n-C14:1) | CTP + 1,2-ditetradec-7-enoyl-sn-glycerol 3-phosphate => PPi + H+ + CDP-1,2-ditetradec-7-enoylglycerol | cytosol | 2.7.7.41 | NZ_CP035385_1_821684_822538 | -
rxn08549_c0: glycerol-3-phosphate acyltransferase (C16:0) | H+ + Glycerol-3-phosphate + Palmitoyl-ACP => ACP + 1-hexadecanoyl-sn-glycerol 3-phosphate | cytosol | 2.3.1.15 | NZ_CP035385_1_315915_313507 | -
rxn08086_c0: 1-hexadecanoyl-sn-glycerol 3-phosphate O-acyltransferase (n-C16:0) | Palmitoyl-ACP + 1-hexadecanoyl-sn-glycerol 3-phosphate => ACP + 1,2-dihexadecanoyl-sn-glycerol 3-phosphate | cytosol | 2.3.1.51 | NZ_CP035385_1_4039305_4038571 | -
rxn08309_c0: CDP-diacylglycerol synthetase (n-C16:0) | CTP + 1,2-dihexadecanoyl-sn-glycerol 3-phosphate => PPi + H+ + CDP-1,2-dihexadecanoylglycerol | cytosol | 2.7.7.41 | NZ_CP035385_1_821684_822538 | -
rxn10202_c0: glycerol-3-phosphate: acyl-coa acyltransferase (16:0) | CoA + 1-hexadecanoyl-sn-glycerol 3-phosphate => H+ + Glycerol-3-phosphate + Palmitoyl-CoA | cytosol | 2.3.1.15 | NZ_CP035385_1_315915_313507 | -
rxn08550_c0: glycerol-3-phosphate acyltransferase (C16:1) | H+ + Glycerol-3-phosphate + Hexadecenoyl-ACP => ACP + 1-hexadec-9-enoyl-sn-glycerol 3-phosphate | cytosol | 2.3.1.15 | NZ_CP035385_1_315915_313507 | -
rxn08087_c0: 1-hexadec-7-enoyl-sn-glycerol 3-phosphate O-acyltransferase (n-C16:1) | Hexadecenoyl-ACP + 1-hexadec-9-enoyl-sn-glycerol 3-phosphate => ACP + 1,2-dihexadec-9-enoyl-sn-glycerol 3-phosphate | cytosol | 2.3.1.51 | NZ_CP035385_1_4039305_4038571 | -
rxn08310_c0: CDP-diacylglycerol synthetase (n-C16:1) | CTP + 1,2-dihexadec-9-enoyl-sn-glycerol 3-phosphate => PPi + H+ + CDP-1,2-dihexadec-9-enoylglycerol | cytosol | 2.7.7.41 | NZ_CP035385_1_821684_822538 | -
rxn08551_c0: glycerol-3-phosphate acyltransferase (C18:0) | Glycerol-3-phosphate + Octadecanoyl-ACP => ACP + 1-octadecanoyl-sn-glycerol 3-phosphate | cytosol | 2.3.1.15 | NZ_CP035385_1_315915_313507 | -
rxn08088_c0: 1-octadecanoyl-sn-glycerol 3-phosphate O-acyltransferase (n-C18:0) | H+ + Octadecanoyl-ACP + 1-octadecanoyl-sn-glycerol 3-phosphate => ACP + 1,2-dioctadecanoyl-sn-glycerol 3-phosphate | cytosol | 2.3.1.51 | NZ_CP035385_1_4039305_4038571 | -
rxn08311_c0: CDP-diacylglycerol synthetase (n-C18:0) | CTP + 1,2-dioctadecanoyl-sn-glycerol 3-phosphate => PPi + H+ + CDP-1,2-dioctadecanoylglycerol | cytosol | 2.7.7.41 | NZ_CP035385_1_821684_822538 | -
rxn10213_c0: stearoyl-1-acylglycerol-3-phosphate O-acyltransferase | H+ + strcoa + 1-octadecanoyl-sn-glycerol 3-phosphate => CoA + 1,2-dioctadecanoyl-sn-glycerol 3-phosphate | cytosol | 2.3.1.51 | NZ_CP035385_1_4039305_4038571 | -
rxn08552_c0: glycerol-3-phosphate acyltransferase (C18:1) | H+ + Glycerol-3-phosphate + Octadecenoyl-ACP => ACP + 1-octadec-11-enoyl-sn-glycerol 3-phosphate | cytosol | 2.3.1.15 | NZ_CP035385_1_315915_313507 | -
rxn08089_c0: 1-octadec-7-enoyl-sn-glycerol 3-phosphate O-acyltransferase (n-C18:1) | Octadecenoyl-ACP + 1-octadec-11-enoyl-sn-glycerol 3-phosphate => ACP + 1,2-dioctadec-11-enoyl-sn-glycerol 3-phosphate | cytosol | 2.3.1.51 | NZ_CP035385_1_4039305_4038571 | -
rxn08312_c0: CDP-diacylglycerol synthetase (n-C18:1) | CTP + 1,2-dioctadec-11-enoyl-sn-glycerol 3-phosphate => PPi + H+ + CDP-1,2-dioctadec-11-enoylglycerol | cytosol | 2.7.7.41 | NZ_CP035385_1_821684_822538 | -
rxn10203_c0: myristoyl-glycerol-3-phosphate O-acyltransferase | Glycerol-3-phosphate + Myristoyl-CoA => CoA + 1-tetradecanoyl-sn-glycerol 3-phosphate | cytosol | 2.3.1.15 | NZ_CP035385_1_315915_313507 | -
rxn10204_c0: acyl-CoA:sn-glycerol-3-phosphate 1-O-acyltransferase | Glycerol-3-phosphate + strcoa => CoA + 1-octadecanoyl-sn-glycerol 3-phosphate | cytosol | 2.3.1.15 | NZ_CP035385_1_315915_313507 | -
rxn10205_c0: isoheptadecanoyl-glycerol-3-phosphate O-acyltransferase | Glycerol-3-phosphate + fa11coa => CoA + 1-isoheptadecanoyl-sn-glycerol 3-phosphate | cytosol | 2.3.1.15 | NZ_CP035385_1_315915_313507 | -
rxn10214_c0: isoheptadecanoyl-1-acylglycerol-3-phosphate O-acyltransferase | fa11coa + 1-isoheptadecanoyl-sn-glycerol 3-phosphate => H+ + CoA + 1,2-diisoheptadecanoyl-sn-glycerol 3-phosphate | cytosol | 2.3.1.51 | NZ_CP035385_1_4039305_4038571 | -
rxn10220_c0: isoheptadecanoyl-phosphatidate cytidylyltransferase | CTP + 1,2-diisoheptadecanoyl-sn-glycerol 3-phosphate <=> PPi + H+ + CDP-1,2-diisoheptadecanoylglycerol | cytosol | 2.7.7.41 | NZ_CP035385_1_821684_822538 | -
rxn10206_c0: anteisoheptadecanoyl-glycerol-3-phosphate O-acyltransferase | Glycerol-3-phosphate + fa12coa => CoA + 1-anteisoheptadecanoyl-sn-glycerol 3-phosphate | cytosol | 2.3.1.15 | NZ_CP035385_1_315915_313507 | -
rxn10215_c0: anteisoheptadecanoyl-1-acylglycerol-3-phosphate O-acyltransferase | fa12coa + 1-anteisoheptadecanoyl-sn-glycerol 3-phosphate => H+ + CoA + 1,2-dianteisoheptadecanoyl-sn-glycerol 3-phosphate | cytosol | 2.3.1.51 | NZ_CP035385_1_4039305_4038571 | -
rxn10221_c0: anteisoheptadecanoyl-phosphatidate cytidylyltransferase | CTP + 1,2-dianteisoheptadecanoyl-sn-glycerol 3-phosphate <=> PPi + H+ + CDP-1,2-dianteisoheptadecanoylglycerol | cytosol | 2.7.7.41 | NZ_CP035385_1_821684_822538 | -
rxn10207_c0: isotetradecanoyl-glycerol-3-phosphate O-acyltransferase | Glycerol-3-phosphate + fa1coa => CoA + 1-isotetradecanoyl-sn-glycerol 3-phosphate | cytosol | 2.3.1.15 | NZ_CP035385_1_315915_313507 | -
rxn10216_c0: isotetradecanoyl-1-acylglycerol-3-phosphate O-acyltransferase | fa1coa + 1-isotetradecanoyl-sn-glycerol 3-phosphate => H+ + CoA + 1,2-diisotetradecanoyl-sn-glycerol 3-phosphate | cytosol | 2.3.1.51 | NZ_CP035385_1_4039305_4038571 | -
rxn10222_c0: isotetradecanoyl-phosphatidate cytidylyltransferase | CTP + 1,2-diisotetradecanoyl-sn-glycerol 3-phosphate <=> PPi + H+ + CDP-1,2-diisotetradecanoylglycerol | cytosol | 2.7.7.41 | NZ_CP035385_1_821684_822538 | -
rxn10208_c0: isopentadecanoyl-glycerol-3-phosphate O-acyltransferase | Glycerol-3-phosphate + fa3coa => CoA + 1-isopentadecanoyl-sn-glycerol 3-phosphate | cytosol | 2.3.1.15 | NZ_CP035385_1_315915_313507 | -
rxn10217_c0: isopentadecanoyl-1-acylglycerol-3-phosphate O-acyltransferase | fa3coa + 1-isopentadecanoyl-sn-glycerol 3-phosphate => H+ + CoA + 1,2-diisopentadecanoyl-sn-glycerol 3-phosphate | cytosol | 2.3.1.51 | NZ_CP035385_1_4039305_4038571 | -
rxn10223_c0: isopentadecanoyl-phosphatidate cytidylyltransferase | CTP + 1,2-diisopentadecanoyl-sn-glycerol 3-phosphate <=> PPi + H+ + CDP-1,2-diisopentadecanoylglycerol | cytosol | 2.7.7.41 | NZ_CP035385_1_821684_822538 | -
rxn10209_c0: anteisopentadecanoyl-glycerol-3-phosphate O-acyltransferase | Glycerol-3-phosphate + fa4coa => CoA + 1-anteisopentadecanoyl-sn-glycerol 3-phosphate | cytosol | 2.3.1.15 | NZ_CP035385_1_315915_313507 | -
rxn10218_c0: anteisopentadecanoyl-1-acylglycerol-3-phosphate O-acyltransferase | fa4coa + 1-anteisopentadecanoyl-sn-glycerol 3-phosphate => H+ + CoA + 1,2-dianteisopentadecanoyl-sn-glycerol 3-phosphate | cytosol | 2.3.1.51 | NZ_CP035385_1_4039305_4038571 | -
rxn10224_c0: anteisopentadecanoyl-phosphatidate cytidylyltransferase | CTP + 1,2-dianteisopentadecanoyl-sn-glycerol 3-phosphate <=> PPi + H+ + CDP-1,2-dianteisopentadecanoylglycerol | cytosol | 2.7.7.41 | NZ_CP035385_1_821684_822538 | -
rxn10210_c0: isohexadecanoyl-glycerol-3-phosphate O-acyltransferase | Glycerol-3-phosphate + fa6coa => CoA + 1-isohexadecanoyl-sn-glycerol 3-phosphate | cytosol | 2.3.1.15 | NZ_CP035385_1_315915_313507 | -
rxn10219_c0: isohexadecanoyl-1-acylglycerol-3-phosphate O-acyltransferase | fa6coa + 1-isohexadecanoyl-sn-glycerol 3-phosphate => H+ + CoA + 1,2-diisohexadecanoyl-sn-glycerol 3-phosphate | cytosol | 2.3.1.51 | NZ_CP035385_1_4039305_4038571 | -
rxn10225_c0: isohexadecanoyl-phosphatidate cytidylyltransferase | CTP + 1,2-diisohexadecanoyl-sn-glycerol 3-phosphate <=> PPi + H+ + CDP-1,2-diisohexadecanoylglycerol | cytosol | 2.7.7.41 | NZ_CP035385_1_821684_822538 | -
rxn10211_c0: palmitoyl-1-acylglycerol-3-phosphate O-acyltransferase | Palmitoyl-CoA + 1-hexadecanoyl-sn-glycerol 3-phosphate => CoA + 1,2-dihexadecanoyl-sn-glycerol 3-phosphate | cytosol | 2.3.1.51 | NZ_CP035385_1_4039305_4038571 | -
rxn00612_c0: sn-Glycerol-3-phosphate:NADP+ 2-oxidoreductase | H+ + NADPH + Glycerone-phosphate => NADP + Glycerol-3-phosphate | cytosol | 1.1.1.94 | NZ_CP035385_1_157809_158825 | -
rxn10457_c0: CDP-2-O-(3'-hydroxy)geranyl-3-O-geranyl-sn-glycerol synthase | CTP + 2-O-(3’-hydroxy)geranyl-3-O-geranyl-sn-glycerol => PPi + CDP-2-O-(3’-hydroxy)geranyl-3-O-geranyl-sn-glycerol | cytosol | 2.7.7.41 | NZ_CP035385_1_821684_822538 | -

Genes: NZ_CP035385_1_157809_158825, NZ_CP035385_1_821684_822538, NZ_CP035385_1_4039305_4038571, NZ_CP035385_1_315915_313507